iCN718 strain model 470.1865: Reactions with no subsystem
Organism: Acinetobacter baumannii strain 470.1865
67 reactions and 29 genes.

reaction | equation | compartment | EC | gene rule | PMID
MAN1PT: Mannose 1 phosphate guanylyltransferase | GTP C10H12N5O14P3 + H+ + D-Mannose 1-phosphate ⇌ GDP-D-mannose + Diphosphate | cytosol | 2.7.7.13 | - | -
EXOPOLYS | 2.794 DTDP-L-rhamnose + 0.265 GDP-D-mannose + 2.117 D-Glucose → 2.794 DTDP C10H13N2O11P2 + 0.265 UDP C9H11N2O12P2 | cytosol | - | - | -
UMPK: UMP kinase | ATP C10H12N5O13P3 + UMP C9H11N2O9P ⇌ ADP C10H12N5O10P2 + UDP C9H11N2O12P2 | cytosol | 2.7.4.14, 2.7.4.22, 2.7.4.4 | ABAYE2062 or ABAYE1577 | -
HPYRI: Hydroxypyruvate isomerase | Hydroxypyruvate ⇌ 2-Hydroxy-3-oxopropanoate | cytosol | 5.3.1.22 | ABAYE3188 | -
ASPO1: L-aspartate oxidase | L-Aspartate + H2O + O2 → Hydrogen peroxide + Ammonium + Oxaloacetate | cytosol | 1.4.3.16, 1.4.3.2 | ABAYE0935 | -
CPPPGO: Coproporphyrinogen oxidase (O2 required) | Coproporphyrinogen III + 2 H+ + O2 → 2 CO2 + 2 H2O + Protoporphyrinogen IX | cytosol | 1.3.3.3 | ABAYE0378 | -
ACtr: Acetate transporter | Acetate [extracellular space] → Acetate [cytosol] | several | - | - | -
PIt: Inorganic phosphate exchange, diffusion | Phosphate [cytosol] → Phosphate [extracellular space] | several | - | ABAYE2820 | -
DDPGA: 2-dehydro-3-deoxy-phosphogluconate aldolase | 4 Hydroxy 2 oxoglutarate C5H4O6 ⇌ Glyoxylate + Pyruvate | cytosol | 4.1.3.16, 4.1.3.42 | ABAYE3280 | -
GLYCLTDx: Glycolate dehydrogenase (NAD) | Glyoxylate + H+ + Nicotinamide adenine dinucleotide - reduced ⇌ Glycolate C2H3O3 + Nicotinamide adenine dinucleotide | cytosol | 1.1.1.26, 1.1.1.29, 1.1.1.79 | - | -
GLYCLTDy: Glycolate dehydrogenase (NADP) | Glyoxylate + H+ + Nicotinamide adenine dinucleotide phosphate - reduced ⇌ Glycolate C2H3O3 + Nicotinamide adenine dinucleotide phosphate | cytosol | 1.1.1.79 | - | -
MCITL2: Methylisocitrate lyase | Methylisocitrate ⇌ Pyruvate + Succinate | cytosol | 4.1.3.30 | ABAYE3793 | -
ACLSb: Acetolactate synthase (step 2) | 2-(alpha-Hydroxyethyl)thiamine diphosphate + Pyruvate → (S)-2-Acetolactate + Thiamine diphosphate | cytosol | - | (ABAYE2836 or ABAYE3239 or ABAYE3240) or ABAYE1030 or ABAYE0157 or (ABAYE1947 and ABAYE1948) | -
PDC | 2-(alpha-Hydroxyethyl)thiamine diphosphate ⇌ Acetaldehyde + Thiamine diphosphate | cytosol | - | ABAYE1030 | -
GGTP1 | 5-l-glutamyl-peptide + Taurine C2H7NO3S → 5-l-glutamyl-taurine + Peptide | cytosol | - | ABAYE2905 | -
GGTP2 | 5-l-glutamyl-peptide + Se-methylselenocysteine → Gamma-gamma-se-methylselenocysteine + Peptide | cytosol | - | ABAYE2905 | -
HBCHLR: (3R)-3-Hydroxybutanoyl-CoA hydro-lyase | (R)-3-Hydroxybutyryl-CoA ⇌ Crotonoyl-CoA + H2O | cytosol | 4.2.1.55 | ABAYE2836 or ABAYE3239 or ABAYE3240 | -
VALTA: Valine transaminase | 2-Oxoglutarate + L-Valine ⇌ 3-Methyl-2-oxobutanoate + L-Glutamate | cytosol | 2.6.1.42, 2.6.1.6 | ABAYE0483 | -
PROTEIN | 0.488 L-Alanine + 0.281 L-Arginine + 0.229 L-Asparagine + 0.229 L-Aspartate + 40 ATP C10H12N5O13P3 + 0.087 L-Cysteine + 0.25 L-Glutamine + 0.25 L-Glutamate + 0.582 Glycine + 0.09 L-Histidine + 0.276 L-Isoleucine + 0.428 L-Leucine + 0.326 L-Lysine + 0.146 L-Methionine + 0.176 L-Phenylalanine + 0.21 L-Proline + 0.205 L-Serine + 0.241 L-Threonine + 0.054 L-Tryptophan + 0.131 L-Tyrosine + 0.402 L-Valine → 40 ADP C10H12N5O10P2 + 40 Phosphate + protein | cytosol | - | - | -
MTAM_1 | 5-Formyltetrahydrofolate + 2 H+ ⇌ H2O + 5,10-Methenyltetrahydrofolate | cytosol | - | - | -
NAt: Sodium transport (uniport) | Sodium [extracellular space] ⇌ Sodium [cytosol] | several | - | - | -
O2t: O2 transport  diffusion | O2 [extracellular space] ⇌ O2 [cytosol] | several | - | - | -
UDCPDPS: Undecaprenyl diphosphate synthase | Farnesyl diphosphate + 8 Isopentenyl diphosphate → 8 Diphosphate + Undecaprenyl diphosphate | cytosol | 2.5.1, 2.5.1.31, 2.5.1. | - | -
CDPMEK: 4-(cytidine 5'-diphospho)-2-C-methyl-D-erythritol kinase | 4-(cytidine 5'-diphospho)-2-C-methyl-D-erythritol + ATP C10H12N5O13P3 → 2-phospho-4-(cytidine 5'-diphospho)-2-C-methyl-D-erythritol + ADP C10H12N5O10P2 + H+ | cytosol | 2.7.1.148 | - | -
IPDDI: Isopentenyl-diphosphate D-isomerase | Isopentenyl diphosphate → Dimethylallyl diphosphate | cytosol | 5.3.3.2 | - | -
DMPPS: 1-hydroxy-2-methyl-2-(E)-butenyl 4-diphosphate reductase (dmpp) | 1-hydroxy-2-methyl-2-(E)-butenyl 4-diphosphate + H+ + Nicotinamide adenine dinucleotide - reduced → Dimethylallyl diphosphate + H2O + Nicotinamide adenine dinucleotide | cytosol | 1.17.1.2 | - | -
ATPS4r: ATP synthase (four protons for one ATP) | ADP C10H12N5O10P2 [cytosol] + 4 H+ [extracellular space] + Phosphate [cytosol] ⇌ ATP C10H12N5O13P3 [cytosol] + H2O [cytosol] + 3 H+ [cytosol] | several | 3.6.3.14 | - | -
PYR5CD2 | 1-Pyrroline-5-carboxylate + 2 H2O + Nicotinamide adenine dinucleotide phosphate → L-Glutamate + H+ + Nicotinamide adenine dinucleotide - reduced | cytosol | - | - | -
ARAB_Lt: L arabinoase extracellular transport | L-Arabinose [extracellular space] → L-Arabinose [cytosol] | several | - | - | -
GALabc: D-galactose transport via ABC system | ATP C10H12N5O13P3 [cytosol] + D-Galactose [extracellular space] + H2O [cytosol] → ADP C10H12N5O10P2 [cytosol] + D-Galactose [cytosol] + H+ [cytosol] + Phosphate [cytosol] | several | 3.6.3.17 | - | -
MANabc: Mannose transport via ABC transporter | ATP C10H12N5O13P3 [cytosol] + H2O [cytosol] + D-Mannose [extracellular space] → ADP C10H12N5O10P2 [cytosol] + H+ [cytosol] + D-Mannose [cytosol] + Phosphate [cytosol] | several | - | - | -
GLYCt: Glycerol transport via channel | Glycerol [cytosol] → Glycerol [extracellular space] | several | - | - | -
XYLt: D xylose reversible transport | D-Xylose [extracellular space] → D-Xylose [cytosol] | several | - | - | -
RIBabc: D-ribose transport via ABC system | ATP C10H12N5O13P3 [cytosol] + H2O [cytosol] + D-Ribose [extracellular space] → ADP C10H12N5O10P2 [cytosol] + H+ [cytosol] + Phosphate [cytosol] + D-Ribose [cytosol] | several | 3.6.3.17 | - | -
RMNabc: L-rhamnose transport (ATP-dependent) | ATP C10H12N5O13P3 [cytosol] + H2O [cytosol] + L-Rhamnose [extracellular space] → ADP C10H12N5O10P2 [cytosol] + H+ [cytosol] + Phosphate [cytosol] + L-Rhamnose [cytosol] | several | - | - | -
ASPDTDe: D-aspartate transport, extracellular | D-Aspartate [cytosol] → D-Aspartate [extracellular space] | several | - | - | -
MALTTRabc: Maltotriose transport via ABC system | ATP C10H12N5O13P3 [cytosol] + H2O [cytosol] + Maltotriose C18H32O16 [extracellular space] → ADP C10H12N5O10P2 [cytosol] + H+ [cytosol] + Maltotriose C18H32O16 [cytosol] + Phosphate [cytosol] | several | 3.6.3 | - | -
INSTabc: Inositol transport in via ABC transport | ATP C10H12N5O13P3 [cytosol] + H2O [cytosol] + Myo-Inositol [extracellular space] → ADP C10H12N5O10P2 [cytosol] + H+ [cytosol] + Myo-Inositol [cytosol] + Phosphate [cytosol] | several | - | - | -
PPAt6: Propionate transport inout via proton symport | H+ [extracellular space] + Propionate (n-C3:0) [extracellular space] → H+ [cytosol] + Propionate (n-C3:0) [cytosol] | several | - | - | -
MAL_Dt2: D malate transport in via proton symport | H+ [extracellular space] + D-Malate [extracellular space] → H+ [cytosol] + D-Malate [cytosol] | several | - | - | -
PYRt2: Pyruvate transport in via proton symport | H+ [extracellular space] + Pyruvate [extracellular space] → H+ [cytosol] + Pyruvate [cytosol] | several | - | - | -
LACLt2 | L-Lactate [extracellular space] ⇌ L-Lactate [cytosol] | several | - | ABAYE3799 | -
2OBUT_Et: 2-Oxobutanoate transport (transport mechanism unknown - evidence from biolog data) | 2-Oxobutanoate [extracellular space] ⇌ 2-Oxobutanoate [cytosol] | several | - | - | -
OBTFL: 2-Oxobutanoate formate lyase | 2-Oxobutanoate + Coenzyme A → Formate + Propanoyl-CoA | cytosol | 2.3.1, 2.3.1.54 | - | -
GART: GAR transformylase-T | ATP C10H12N5O13P3 + Formate + N1-(5-Phospho-D-ribosyl)glycinamide → ADP C10H12N5O10P2 + N2-Formyl-N1-(5-phospho-D-ribosyl)glycinamide + H+ + Phosphate | cytosol | 2.1.2, 2.1.2.- | ABAYE2179 | -
FGFT | N2-Formyl-N1-(5-phospho-D-ribosyl)glycinamide + 3 H+ + 5,6,7,8-Tetrahydrofolate → N1-(5-Phospho-D-ribosyl)glycinamide + H2O + 5,10-Methenyltetrahydrofolate | cytosol | - | ABAYE0888 or ABAYE2179 | -
PUNP1: Purine-nucleoside phosphorylase (Adenosine) | Adenosine + Phosphate ⇌ Adenine + Alpha-D-Ribose 1-phosphate | cytosol | 2.4.2.1 | ABAYE0062 | -
GLYO1: Glycine oxidase | Glycine + H2O + O2 → Glyoxylate + Hydrogen peroxide + Ammonium | cytosol | 1.4.3.19, 1.4.3.3 | ABAYE2910 | -
HPOXR | 2 Hydrogen peroxide → 2 H2O + 2 O2 | cytosol | - | - | -
MCA: Methyl cis aconitase | 2-Methylcitrate → Methylisocitrate | cytosol | - | - | -
OCDOR: 3-oxopropionyl-CoA:NAD+ oxidoreductase | H+ + Malonyl CoA C24H33N7O19P3S + Nicotinamide adenine dinucleotide phosphate - reduced → 3-oxopropionyl-CoA + H2O + Nicotinamide adenine dinucleotide phosphate | cytosol | - | - | -
HPCOR: 3-hydroxypropionyl-CoA:NADP+ oxidoreductase | 3-oxopropionyl-CoA + H+ + Nicotinamide adenine dinucleotide phosphate - reduced → 3-Hydroxypropionyl-CoA + Nicotinamide adenine dinucleotide phosphate | cytosol | 1.1.1.- | - | -
CITL: Citrate lyase | Citrate → Acetate + Oxaloacetate | cytosol | 4.1.3.6 | - | -
GLCD | D-Glucose + Nicotinamide adenine dinucleotide phosphate → D-Gluconate + Nicotinamide adenine dinucleotide phosphate - reduced | cytosol | - | ABAYE0351 | -
ARApts | Phosphoenolpyruvate [cytosol] + D-Xylose [extracellular space] → Pyruvate [cytosol] + D-Xylulose 5-phosphate [cytosol] | several | - | - | -
XYLpts | D-Xylose [extracellular space] → D-Xylulose 5-phosphate [cytosol] | several | - | - | -
NARK: Nitrite transport, extracellular | Nitrite [extracellular space] → Nitrite [cytosol] | several | - | ABAYE1150 or ABAYE1725 or ABAYE1768 or ABAYE1785 | -
DNA | 4.4 ATP C10H12N5O13P3 + 0.987 DATP C10H12N5O12P3 + 0.631 DCTP C9H12N3O13P3 + 0.631 DGTP C10H12N5O13P3 + 0.987 DTTP C10H13N2O14P3 → 4.4 ADP C10H12N5O10P2 + 4.4 Phosphate + 3.237 Diphosphate | cytosol | - | - | -
DNADRAIN: Dna sink transport reaction | → | several | - | - | -
RNA | 2.045 ATP C10H12N5O13P3 + 0.686 CTP C9H12N3O14P3 + 0.92 GTP C10H12N5O14P3 + 0.689 UTP C9H11N2O15P3 → 1.25 ADP C10H12N5O10P2 + 1.25 Phosphate + 3.091 Diphosphate + RNA c | cytosol | - | - | -
CAV | 0.163 Coenzyme A + 0.159 Flavin adenine dinucleotide oxidized + 0.274 FMN C17H19N4O9P + 0.405 Menaquinone 8 + 0.188 Nicotinamide adenine dinucleotide + 0.168 Nicotinamide adenine dinucleotide phosphate + 0.739 Pyridoxine + 0.281 5,6,7,8-Tetrahydrofolate → Cav c | cytosol | - | - | -
PHOSPHOLIPID | 0.12 2-Acyl-sn-glycero-3-phosphoethanolamine (n-C16:0) + 0.168 Cardiolipin (tetrahexadecanoyl, n-C16:0) + 0.548 Phosphatidylethanolamine (dihexadecanoyl, n-C16:0) + 0.302 Phosphatidylglycerol (dihexadecanoyl, n-C16:0) → Phospholipid c | cytosol | - | - | -
LIPIDS | 0.157 Beta hydroxy dodecanoic acid + 0.058 Decanoyl acyl carrier protein + 0.185 Dodecanoyl-ACP + 0.067 Heptadecanoyl-ACP + 0.06 Heptadecenoyl-ACP + 1.082 Hexanoyl acyl carrier protein + 0.74 Hexadecenoyl-ACP + 0.032 Octanoyl acyl carrier protein + 1.443 Octadecenoyl-ACP + 0.012 Pentadecanoyl-ACP + 0.013 Tetradecanoyl-ACP → 3.692 Acyl carrier protein + Lipids c | cytosol | - | - | -
LPS_1 | 0.079 Beta hydroxy dodecanoic acid + 0.071 Beta hydroxy tetradecanoic acid + 0.037 Dodecanoyl-ACP + 0.018 DTDP-L-rhamnose + 0.821 D-Glucose + 0.014 Hexanoyl acyl carrier protein + 0.182 3-Deoxy-D-manno-2-octulosonate + 0.009 Octanoyl acyl carrier protein + 0.008 Octadecenoyl-ACP + 0.255 UDP N acetyl D galactosamine C17H25N3O17P2 + 0.365 UDP-N-acetyl-D-glucosamine + 0.656 UDPgalactose → 0.068 Acyl carrier protein + 0.068 DTDP C10H13N2O11P2 + Lps c + 1.276 UDP C9H11N2O12P2 | cytosol | - | - | -
MHPGLUT2: 5-methyltetrahydropteroyltriglutamate methyltransferase | S-Adenosyl-L-homocysteine + H+ + 5 Methyltetrahydropteroyltri L glutamate C25H36N8O12 → S-Adenosyl-L-methionine + Tetrahydropteroyltri L glutamate C24H34N8O12 | cytosol | - | - | -
ABAH | 2-Octaprenyl-3-methyl-6-methoxy- 1,4-benzoquinol + S-Adenosyl-L-methionine ⇌ S-Adenosyl-L-homocysteine + H+ + Ubiquinone-8 | cytosol | - | ABAYE3834 | -
HCYSMT: Homocysteine S-methyltransferase | S-Adenosyl-L-methionine + L-Homocysteine → S-Adenosyl-L-homocysteine + H+ + L-Methionine | cytosol | 2.1.1, 2.1.1.10 | ABAYE2871 | -